MetaCyc:sucrose biosynthesis II in an organism or community that the file does not name
Subsystem of Model Exported from COBRA Toolbox (emilpaulitz/PCM), a genome-scale metabolic model of an organism or community that the file does not name. It holds 10 reactions and 3 genes.

1. Phosphoglucomutase, EC 5.4.2.2
   beta-D-glucose 6-phosphate + 0.0396001 prot_G01360 => Glucose 1-phosphate  (chloroplast)
   Genes: ATAre_1_5G49760

2. Phosphoglucomutase (reversible), EC 5.4.2.2
   Glucose 1-phosphate + 0.116747 prot_G01360 => beta-D-glucose 6-phosphate  (chloroplast)
   Genes: ATAre_1_5G49760

3. alpha-D-glucose 1,6-phosphomutase, EC 5.4.2.2
   2 H+, proton + Glucose 1-phosphate + 0.116747 prot_G01360 => D-Glucose 6-phosphate  (chloroplast)
   Genes: ATAre_1_5G49760

4. alpha-D-glucose 1,6-phosphomutase (reversible), EC 5.4.2.2
   D-Glucose 6-phosphate + 0.0396001 prot_G01360 => 2 H+, proton + Glucose 1-phosphate  (chloroplast)
   Genes: ATAre_1_5G49760

5. UDPG pyrophosphorylase, EC 2.7.7.9
   Uridine triphosphate + H+, proton + Glucose 1-phosphate + 0.0365105 prot_G00680 => Diphosphate, Pyrophosphate + UDP-Glucose  (chloroplast)
   Genes: ATAre_1_3G51000

6. UDPG pyrophosphorylase (reversible), EC 2.7.7.9
   Diphosphate, Pyrophosphate + UDP-Glucose + 0.0365105 prot_G00680 => Uridine triphosphate + H+, proton + Glucose 1-phosphate  (chloroplast)
   Genes: ATAre_1_3G51000

7. UDP-glucose:D-fructose-6-phosphate 2-alpha-D-glucosyltransferase, EC 2.4.1.14
   UDP-Glucose + D-Fructose 6-phosphate + 0.448197 prot_standard => Uridine diphosphate + H+, proton + Sucrose 6'-phosphate  (chloroplast)
   Note: Evidence and GPR from Uniprot or BRENDA

8. sucrose-6F-phosphate phosphohydrolase, EC 3.1.3.24
   H2O, water + Sucrose 6'-phosphate + 0.448197 prot_standard => Orthophosphate + 2 H+, proton + Sucrose  (chloroplast)
   Note: Evidence and GPR from Uniprot or BRENDA

9. alpha-D-Glucose 6-phosphate ketol-isomerase, EC 5.3.1.9
   alpha-D-Glucose 6-phosphate + 0.00467626 prot_G01040 => D-Fructose 6-phosphate  (chloroplast)
   Genes: ATAre_1_4G31250

10. alpha-D-Glucose 6-phosphate ketol-isomerase (reversible), EC 5.3.1.9
   D-Fructose 6-phosphate + 0.0239568 prot_G01040 => alpha-D-Glucose 6-phosphate  (chloroplast)
   Genes: ATAre_1_4G31250

Genes: ATAre_1_5G49760, ATAre_1_4G31250, ATAre_1_3G51000